D-Glutamine and D-glutamate metabolism in an organism or community that the file does not name
Subsystem of Sporosarcina_sp_MAG_02_testmultiplegenomes (TheMEMOLab/SalmonMicrobialGenomeAtlas_SMGA), a genome-scale metabolic model of an organism or community that the file does not name. It holds 3 reactions and 4 genes.
The model file names no subsystems; reactions are grouped by the subsystem or pathway that their identifiers have in BiGG, VMH, KEGG or MetaCyc, so a group may be only a fragment of its pathway.

reaction | equation | compartment | EC | gene rule | PMID
glutamate racemase | L-Glutamate <=> D-Glutamate | cytosol | 5.1.1.3 | Sporosarcina_sp._MAG_02__testmultiplegenomes.RAST.CDS.1451 | -
UDP N acetylmuramoyl L alanine D glutamate ligaseADP forming | ATP + D-Glutamate + UDP-N-acetylmuramoyl-L-alanine => H+ + ADP + Phosphate + UDP-N-acetylmuramoyl-L-alanyl-D-glutamate | cytosol | 6.3.2.9 | Sporosarcina_sp._MAG_02__testmultiplegenomes.RAST.CDS.272 | -
UDP N acetylmuramate L alanine ligase ADP forming | ATP + L-Alanine + UDP-N-acetylmuramate => H+ + ADP + Phosphate + UDP-N-acetylmuramoyl-L-alanine | cytosol | 6.3.2.8 | Sporosarcina_sp._MAG_02__testmultiplegenomes.RAST.CDS.2788 or Sporosarcina_sp._MAG_02__testmultiplegenomes.RAST.CDS.2960 | -

Genes: Sporosarcina_sp._MAG_02__testmultiplegenomes.RAST.CDS.1451, Sporosarcina_sp._MAG_02__testmultiplegenomes.RAST.CDS.272, Sporosarcina_sp._MAG_02__testmultiplegenomes.RAST.CDS.2788, Sporosarcina_sp._MAG_02__testmultiplegenomes.RAST.CDS.2960